A KEGG organism pathway
Organism: Listeria monocytogenes N53-1 (serotype 1/2a) (Prokaryotes > Bacteria > Bacilli > Listeria) (part 1 of 2)
Derived from the reference map by orthology, which does not show that the pathway is active here.

Reaction sequence 1:
(1) 5-Phospho-alpha-D-ribose 1-diphosphate <=> 1-(5-Phospho-D-ribosyl)-ATP. 1-(5-Phospho-D-ribosyl)-ATP + Diphosphate <=> ATP + 5-Phospho-alpha-D-ribose 1-diphosphate (R01071, EC 2.4.2.17). Catalysed by ATP phosphoribosyltransferase: BN419_0663; ATP phosphoribosyltransferase regulatory subunit: BN419_0664.
(2) 1-(5-Phospho-D-ribosyl)-ATP <=> Phosphoribosyl-AMP. 1-(5-Phospho-D-ribosyl)-ATP + H2O <=> Phosphoribosyl-AMP + Diphosphate (R04035, EC 3.6.1.31). Catalysed by phosphoribosyl-ATP pyrophosphohydrolase: BN419_0652.
(3) Phosphoribosyl-AMP <=> 5-(5-Phospho-D-ribosylaminoformimino)-1-(5-phosphoribosyl)-imidazole-4-carboxamide. Phosphoribosyl-AMP + H2O <=> 5-(5-Phospho-D-ribosylaminoformimino)-1-(5-phosphoribosyl)-imidazole-4-carboxamide (R04037, EC 3.5.4.19). Catalysed by phosphoribosyl-AMP cyclohydrolase: BN419_0653.
(4) 5-(5-Phospho-D-ribosylaminoformimino)-1-(5-phosphoribosyl)-imidazole-4-carboxamide <=> N-(5'-Phospho-D-1'-ribulosylformimino)-5-amino-1-(5''-phospho-D-ribosyl)-4-imidazolecarboxamide (R04640, EC 5.3.1.16). Catalysed by phosphoribosylformimino-5-aminoimidazole carboxamide ribotide isomerase: BN419_0656.
(5) N-(5'-Phospho-D-1'-ribulosylformimino)-5-amino-1-(5''-phospho-D-ribosyl)-4-imidazolecarboxamide <=> D-erythro-1-(Imidazol-4-yl)glycerol 3-phosphate. N-(5'-Phospho-D-1'-ribulosylformimino)-5-amino-1-(5''-phospho-D-ribosyl)-4-imidazolecarboxamide + L-Glutamine <=> D-erythro-1-(Imidazol-4-yl)glycerol 3-phosphate + 1-(5'-Phosphoribosyl)-5-amino-4-imidazolecarboxamide + L-Glutamate (R04558, EC 4.3.2.10). Catalysed by imidazole glycerol-phosphate synthase subunit HisF: BN419_0654; imidazole glycerol-phosphate synthase subunit HisH: BN419_0658.
(6) D-erythro-1-(Imidazol-4-yl)glycerol 3-phosphate <=> 3-(Imidazol-4-yl)-2-oxopropyl phosphate. D-erythro-1-(Imidazol-4-yl)glycerol 3-phosphate <=> 3-(Imidazol-4-yl)-2-oxopropyl phosphate + H2O (R03457, EC 4.2.1.19). Catalysed by imidazoleglycerol-phosphate dehydratase: BN419_0660.
(7) 3-(Imidazol-4-yl)-2-oxopropyl phosphate <=> L-Histidinol phosphate. L-Histidinol phosphate + 2-Oxoglutarate <=> 3-(Imidazol-4-yl)-2-oxopropyl phosphate + L-Glutamate (R03243, EC 2.6.1.9). Catalysed by histidinol-phosphate aminotransferase: BN419_2313.
(8) L-Histidinol phosphate <=> L-Histidinol. L-Histidinol phosphate + H2O <=> L-Histidinol + Orthophosphate (R03013, EC 3.1.3.15). Catalysed by histidinol-phosphatase (PHP family): BN419_0665.
(9) L-Histidinol <=> L-Histidinal. L-Histidinol + NAD+ <=> L-Histidinal + NADH + H+ (R03012, EC 1.1.1.23). Catalysed by histidinol dehydrogenase: BN419_0661.
(10) L-Histidinal <=> L-Histidine. L-Histidinal + H2O + NAD+ <=> L-Histidine + NADH + H+ (R01163, EC 1.1.1.23). Catalysed by histidinol dehydrogenase: BN419_0661.

Reaction sequence 2:
(1) Chorismate <=> Isochorismate (R01717, EC 5.4.4.2). Catalysed by menaquinone-specific isochorismate synthase: BN419_1988.
(2) Isochorismate <=> 2-Succinyl-5-enolpyruvyl-6-hydroxy-3-cyclohexene-1-carboxylate. Isochorismate + 2-Oxoglutarate <=> 2-Succinyl-5-enolpyruvyl-6-hydroxy-3-cyclohexene-1-carboxylate + CO2 (R08165, EC 2.2.1.9). Catalysed by 2-succinyl-5-enolpyruvyl-6-hydroxy-3-cyclohexene-1-carboxylate synthase: BN419_1985.
(3) 2-Succinyl-5-enolpyruvyl-6-hydroxy-3-cyclohexene-1-carboxylate <=> (1R,6R)-6-Hydroxy-2-succinylcyclohexa-2,4-diene-1-carboxylate. 2-Succinyl-5-enolpyruvyl-6-hydroxy-3-cyclohexene-1-carboxylate <=> (1R,6R)-6-Hydroxy-2-succinylcyclohexa-2,4-diene-1-carboxylate + Pyruvate (R08166, EC 4.2.99.20). Catalysed by 2-succinyl-6-hydroxy-2,4-cyclohexadiene-1-carboxylate synthase: BN419_1984.
(4) (1R,6R)-6-Hydroxy-2-succinylcyclohexa-2,4-diene-1-carboxylate <=> 2-Succinylbenzoate. 2-Succinylbenzoate + H2O <=> (1R,6R)-6-Hydroxy-2-succinylcyclohexa-2,4-diene-1-carboxylate (R04031, EC 4.2.1.113). Catalysed by o-succinylbenzoate synthase: BN419_2992.
(5) 2-Succinylbenzoate <=> 2-Succinylbenzoyl-CoA. ATP + 2-Succinylbenzoate + CoA <=> AMP + Diphosphate + 2-Succinylbenzoyl-CoA (R04030, EC 6.2.1.26). Catalysed by o-succinylbenzoate---CoA ligase: BN419_1981.
(6) 2-Succinylbenzoyl-CoA <=> 1,4-Dihydroxy-2-naphthoyl-CoA. 2-Succinylbenzoyl-CoA <=> 1,4-Dihydroxy-2-naphthoyl-CoA + H2O (R07263, EC 4.1.3.36). Catalysed by naphthoate synthase: BN419_1982.
(7) 1,4-Dihydroxy-2-naphthoyl-CoA <=> 1,4-Dihydroxy-2-naphthoate. 1,4-Dihydroxy-2-naphthoyl-CoA + H2O <=> 1,4-Dihydroxy-2-naphthoate + CoA (R07262, EC 3.1.2.28). Catalysed by 1,4-dihydroxy-2-naphthoyl-CoA hydrolase: BN419_2842.
(8) 1,4-Dihydroxy-2-naphthoate + all-trans-Polyprenyl diphosphate <=> Demethylmenaquinol. all-trans-Polyprenyl diphosphate + 1,4-Dihydroxy-2-naphthoate <=> Demethylmenaquinol + Diphosphate + CO2 (R10757, EC 2.5.1.74). Catalysed by 1,4-dihydroxy-2-naphthoate polyprenyltransferase: BN419_1989.
(9) Demethylmenaquinol <=> Menaquinol. Demethylmenaquinol + S-Adenosyl-L-methionine <=> Menaquinol + S-Adenosyl-L-homocysteine (R09736, EC 2.1.1.163). Catalysed by demethylmenaquinone methyltransferase / 2-methoxy-6-polyprenyl-1,4-benzoquinol methylase: BN419_2321.

Reaction sequence 3:
(1) D-Glyceraldehyde 3-phosphate + Pyruvate <=> 1-Deoxy-D-xylulose 5-phosphate. Pyruvate + D-Glyceraldehyde 3-phosphate <=> 1-Deoxy-D-xylulose 5-phosphate + CO2 (R05636, EC 2.2.1.7). Catalysed by 1-deoxy-D-xylulose-5-phosphate synthase: BN419_1598.
(2) 1-Deoxy-D-xylulose 5-phosphate <=> 2-C-Methyl-D-erythritol 4-phosphate. 2-C-Methyl-D-erythritol 4-phosphate + NADP+ <=> 1-Deoxy-D-xylulose 5-phosphate + NADPH + H+ (R05688, EC 1.1.1.267). Catalysed by 1-deoxy-D-xylulose-5-phosphate reductoisomerase: BN419_1548.
(3) 2-C-Methyl-D-erythritol 4-phosphate <=> 4-(Cytidine 5'-diphospho)-2-C-methyl-D-erythritol. 2-C-Methyl-D-erythritol 4-phosphate + CTP <=> 4-(Cytidine 5'-diphospho)-2-C-methyl-D-erythritol + Diphosphate (R05633, EC 2.7.7.60). Catalysed by 2-C-methyl-D-erythritol 4-phosphate cytidylyltransferase: BN419_0267.
(4) 4-(Cytidine 5'-diphospho)-2-C-methyl-D-erythritol <=> 2-Phospho-4-(cytidine 5'-diphospho)-2-C-methyl-D-erythritol. 4-(Cytidine 5'-diphospho)-2-C-methyl-D-erythritol + ATP <=> 2-Phospho-4-(cytidine 5'-diphospho)-2-C-methyl-D-erythritol + ADP (R05634, EC 2.7.1.148). Catalysed by 4-diphosphocytidyl-2-C-methyl-D-erythritol kinase: BN419_0203.
(5) 2-Phospho-4-(cytidine 5'-diphospho)-2-C-methyl-D-erythritol <=> 2-C-Methyl-D-erythritol 2,4-cyclodiphosphate. 2-Phospho-4-(cytidine 5'-diphospho)-2-C-methyl-D-erythritol <=> 2-C-Methyl-D-erythritol 2,4-cyclodiphosphate + CMP (R05637, EC 4.6.1.12). Catalysed by 2-C-methyl-D-erythritol 2,4-cyclodiphosphate synthase: BN419_0268.
(6) 2-C-Methyl-D-erythritol 2,4-cyclodiphosphate <=> 1-Hydroxy-2-methyl-2-butenyl 4-diphosphate. 2-C-Methyl-D-erythritol 2,4-cyclodiphosphate + 2 Reduced ferredoxin <=> 1-Hydroxy-2-methyl-2-butenyl 4-diphosphate + H2O + 2 Oxidized ferredoxin (R08689, EC 1.17.7.1). Catalysed by (E)-4-hydroxy-3-methylbut-2-enyl-diphosphate synthase: BN419_1685. Alternatively: 1-Hydroxy-2-methyl-2-butenyl 4-diphosphate + H2O + Oxidized flavodoxin <=> 2-C-Methyl-D-erythritol 2,4-cyclodiphosphate + Reduced flavodoxin (R10859, EC 1.17.7.3). Catalysed by (E)-4-hydroxy-3-methylbut-2-enyl-diphosphate synthase: BN419_1685.
(7) 1-Hydroxy-2-methyl-2-butenyl 4-diphosphate <=> Isopentenyl diphosphate. 1-Hydroxy-2-methyl-2-butenyl 4-diphosphate + 2 Reduced ferredoxin + 2 H+ <=> Isopentenyl diphosphate + 2 Oxidized ferredoxin + H2O (R05884, EC 1.17.7.4). Catalysed by 4-hydroxy-3-methylbut-2-en-1-yl diphosphate reductase: BN419_1699.
(8) Isopentenyl diphosphate <=> Dimethylallyl diphosphate (R01123, EC 5.3.3.2). Catalysed by isopentenyl-diphosphate Delta-isomerase: BN419_1623.

Reaction sequence 4:
(1) Chorismate <=> Anthranilate. Chorismate + Ammonia <=> Anthranilate + Pyruvate + H2O (R00985, EC 4.1.3.27). Catalysed by anthranilate synthase component I: BN419_1924; anthranilate synthase component II: BN419_1923. Alternatively: Chorismate + L-Glutamine <=> Anthranilate + Pyruvate + L-Glutamate (R00986, EC 4.1.3.27). Catalysed by anthranilate synthase component I: BN419_1924; anthranilate synthase component II: BN419_1923.
(2) Anthranilate <=> N-(5-Phospho-D-ribosyl)anthranilate. N-(5-Phospho-D-ribosyl)anthranilate + Diphosphate <=> Anthranilate + 5-Phospho-alpha-D-ribose 1-diphosphate (R01073, EC 2.4.2.18). Catalysed by anthranilate phosphoribosyltransferase: BN419_1922.
(3) N-(5-Phospho-D-ribosyl)anthranilate <=> 1-(2-Carboxyphenylamino)-1-deoxy-D-ribulose 5-phosphate (R03509, EC 5.3.1.24). Catalysed by phosphoribosylanthranilate isomerase: BN419_1920.
(4) 1-(2-Carboxyphenylamino)-1-deoxy-D-ribulose 5-phosphate <=> Indoleglycerol phosphate. 1-(2-Carboxyphenylamino)-1-deoxy-D-ribulose 5-phosphate <=> Indoleglycerol phosphate + CO2 + H2O (R03508, EC 4.1.1.48). Catalysed by indole-3-glycerol phosphate synthase: BN419_1921.
(5) Indoleglycerol phosphate <=> L-Tryptophan. L-Serine + Indoleglycerol phosphate <=> L-Tryptophan + D-Glyceraldehyde 3-phosphate + H2O (R02722, EC 4.2.1.20). Catalysed by tryptophan synthase alpha chain: BN419_1918; tryptophan synthase beta chain: BN419_1919.

Reaction sequence 5:
(1) L-Aspartate <=> 4-Phospho-L-aspartate. ATP + L-Aspartate <=> ADP + 4-Phospho-L-aspartate (R00480, EC 2.7.2.4). Catalysed by aspartate kinase: BN419_1452, BN419_1680, BN419_2829.
(2) 4-Phospho-L-aspartate <=> L-Aspartate 4-semialdehyde. L-Aspartate 4-semialdehyde + Orthophosphate + NADP+ <=> 4-Phospho-L-aspartate + NADPH + H+ (R02291, EC 1.2.1.11). Catalysed by aspartate-semialdehyde dehydrogenase: BN419_1681.
(3) L-Aspartate 4-semialdehyde <=> L-Homoserine. L-Homoserine + NAD+ <=> L-Aspartate 4-semialdehyde + NADH + H+ (R01773, EC 1.1.1.3). Catalysed by homoserine dehydrogenase: BN419_3027. Alternatively: L-Homoserine + NADP+ <=> L-Aspartate 4-semialdehyde + NADPH + H+ (R01775, EC 1.1.1.3). Catalysed by homoserine dehydrogenase: BN419_3027.
(4) L-Homoserine <=> O-Phospho-L-homoserine. ATP + L-Homoserine <=> ADP + O-Phospho-L-homoserine (R01771, EC 2.7.1.39). Catalysed by homoserine kinase: BN419_3025.
(5) O-Phospho-L-homoserine <=> L-Threonine. O-Phospho-L-homoserine + H2O <=> L-Threonine + Orthophosphate (R01466, EC 4.2.3.1). Catalysed by threonine synthase: BN419_3026.

Reaction sequence 6:
(1) 3-Methyl-2-oxobutanoic acid + Acetyl-CoA <=> alpha-Isopropylmalate. alpha-Isopropylmalate + CoA <=> Acetyl-CoA + 3-Methyl-2-oxobutanoic acid + H2O (R01213, EC 2.3.3.13). Catalysed by 2-isopropylmalate synthase: BN419_2386.
(2) alpha-Isopropylmalate <=> (2R,3S)-3-Isopropylmalate. alpha-Isopropylmalate <=> 2-Isopropylmaleate + H2O (R03968, EC 4.2.1.33). Catalysed by 3-isopropylmalate/(R)-2-methylmalate dehydratase large subunit: BN419_2388; 3-isopropylmalate/(R)-2-methylmalate dehydratase small subunit: BN419_2389. Then: (2R,3S)-3-Isopropylmalate <=> 2-Isopropylmaleate + H2O (R04001, EC 4.2.1.33). Catalysed by 3-isopropylmalate/(R)-2-methylmalate dehydratase large subunit: BN419_2388; 3-isopropylmalate/(R)-2-methylmalate dehydratase small subunit: BN419_2389.
(3) (2R,3S)-3-Isopropylmalate => 4-Methyl-2-oxopentanoate. (2R,3S)-3-Isopropylmalate + NAD+ <=> (2S)-2-Isopropyl-3-oxosuccinate + NADH + H+ (R04426, EC 1.1.1.85). Catalysed by 3-isopropylmalate dehydrogenase: BN419_2387. Then: 4-Methyl-2-oxopentanoate + CO2 <=> (2S)-2-Isopropyl-3-oxosuccinate (R01652). Non-enzymatic.

Reaction sequence 7:
(1) D-Glucose 1-phosphate <=> dTDP-glucose. dTTP + D-Glucose 1-phosphate <=> Diphosphate + dTDP-glucose (R02328, EC 2.7.7.24). Catalysed by glucose-1-phosphate thymidylyltransferase: BN419_1296.
(2) dTDP-glucose <=> dTDP-4-oxo-6-deoxy-D-glucose. dTDP-glucose <=> dTDP-4-oxo-6-deoxy-D-glucose + H2O (R06513, EC 4.2.1.46). Catalysed by dTDP-glucose 4,6-dehydratase: BN419_1298.
(3) dTDP-4-oxo-6-deoxy-D-glucose <=> dTDP-4-dehydro-beta-L-rhamnose (R06514, EC 5.1.3.13). Catalysed by dTDP-4-dehydrorhamnose 3,5-epimerase: BN419_1297.
(4) dTDP-4-dehydro-beta-L-rhamnose <=> dTDP-L-rhamnose. dTDP-L-rhamnose + NADP+ <=> dTDP-4-dehydro-beta-L-rhamnose + NADPH + H+ (R02777, EC 1.1.1.133). Catalysed by dTDP-4-dehydrorhamnose reductase: BN419_1299.

Reaction sequence 8:
(1) Dimethylallyl diphosphate + Isopentenyl diphosphate <=> Geranyl diphosphate. Dimethylallyl diphosphate + Isopentenyl diphosphate <=> Diphosphate + Geranyl diphosphate (R01658, EC 2.5.1.1). Catalysed by geranylgeranyl diphosphate synthase, type II: BN419_1596.
(2) Geranyl diphosphate + Isopentenyl diphosphate <=> trans,trans-Farnesyl diphosphate. Geranyl diphosphate + Isopentenyl diphosphate <=> Diphosphate + trans,trans-Farnesyl diphosphate (R02003, EC 2.5.1.10). Catalysed by geranylgeranyl diphosphate synthase, type II: BN419_1596.
(3) trans,trans-Farnesyl diphosphate + Isopentenyl diphosphate <=> Geranylgeranyl diphosphate. trans,trans-Farnesyl diphosphate + Isopentenyl diphosphate <=> Diphosphate + Geranylgeranyl diphosphate (R02061, EC 2.5.1.29). Catalysed by geranylgeranyl diphosphate synthase, type II: BN419_1596.

Reaction sequence 9:
(1) L-Serine <=> O-Acetyl-L-serine. L-Serine + Acetyl-CoA <=> O-Acetyl-L-serine + CoA (R00586, EC 2.3.1.30). Catalysed by serine O-acetyltransferase: BN419_0271.
(2) O-Acetyl-L-serine + Hydrogen sulfide <=> L-Cysteine. O-Acetyl-L-serine + Hydrogen sulfide <=> L-Cysteine + Acetate (R00897, EC 2.5.1.47). Catalysed by cysteine synthase: BN419_0240.

Reaction sequence 10 (genes listed for only part of it):
(1) Pyruvate <=> (S)-2-Acetolactate. (S)-2-Acetolactate + CO2 <=> 2 Pyruvate (R00226, EC 2.2.1.6). Catalysed by acetolactate synthase I/II/III large subunit: BN419_2381, BN419_2411; acetolactate synthase I/III small subunit: BN419_2382, BN419_2383.
(2) (S)-2-Acetolactate <=> 3-Hydroxy-3-methyl-2-oxobutanoic acid (R05071, EC 1.1.1.86). Catalysed by ketol-acid reductoisomerase: BN419_2385.
(3) 3-Hydroxy-3-methyl-2-oxobutanoic acid <=> (R)-2,3-Dihydroxy-3-methylbutanoate. (R)-2,3-Dihydroxy-3-methylbutanoate + NADP+ <=> 3-Hydroxy-3-methyl-2-oxobutanoic acid + NADPH + H+ (R04440, EC 1.1.1.86). Catalysed by ketol-acid reductoisomerase: BN419_2385.
Alternative to steps 2-3: (S)-2-Acetolactate => (R)-2,3-Dihydroxy-3-methylbutanoate. (R)-2,3-Dihydroxy-3-methylbutanoate + NADP+ <=> (S)-2-Acetolactate + NADPH + H+ (R04439, EC 1.1.1.86). Catalysed by ketol-acid reductoisomerase: BN419_2385.
(4) (R)-2,3-Dihydroxy-3-methylbutanoate <=> 3-Methyl-2-oxobutanoic acid. Reaction R04441. No gene is listed for this step.
(5) 3-Methyl-2-oxobutanoic acid <=> L-Valine. L-Valine + 2-Oxoglutarate <=> 3-Methyl-2-oxobutanoic acid + L-Glutamate (R01214, EC 2.6.1.42). Catalysed by branched-chain amino acid aminotransferase: BN419_1188.
(6) New starting compound: 2-Oxobutanoate <=> (S)-2-Aceto-2-hydroxybutanoate. Pyruvate + 2-Oxobutanoate <=> (S)-2-Aceto-2-hydroxybutanoate + CO2 (R08648, EC 2.2.1.6). Catalysed by acetolactate synthase I/II/III large subunit: BN419_2381, BN419_2411; acetolactate synthase I/III small subunit: BN419_2382, BN419_2383.
(7) (S)-2-Aceto-2-hydroxybutanoate <=> (R)-3-Hydroxy-3-methyl-2-oxopentanoate (R05069, EC 1.1.1.86). Catalysed by ketol-acid reductoisomerase: BN419_2385.
(8) (R)-3-Hydroxy-3-methyl-2-oxopentanoate <=> (R)-2,3-Dihydroxy-3-methylpentanoate. (R)-2,3-Dihydroxy-3-methylpentanoate + NADP+ <=> (R)-3-Hydroxy-3-methyl-2-oxopentanoate + NADPH + H+ (R05068, EC 1.1.1.86). Catalysed by ketol-acid reductoisomerase: BN419_2385.
(9) (R)-2,3-Dihydroxy-3-methylpentanoate <=> (S)-3-Methyl-2-oxopentanoic acid. Reaction R05070. No gene is listed for this step.
(10) (S)-3-Methyl-2-oxopentanoic acid <=> L-Isoleucine. L-Isoleucine + 2-Oxoglutarate <=> (S)-3-Methyl-2-oxopentanoic acid + L-Glutamate (R02199, EC 2.6.1.42). Catalysed by branched-chain amino acid aminotransferase: BN419_1188.

Reaction sequence 11 (genes listed for only part of it):
(1) L-Aspartate <=> 4-Phospho-L-aspartate. Reaction R00480 (BN419_1452, BN419_1680, BN419_2829), as in step 1 of reaction sequence 5.
(2) 4-Phospho-L-aspartate <=> L-Aspartate 4-semialdehyde. Reaction R02291 (BN419_1681), as in step 2 of reaction sequence 5.
(3) L-Aspartate 4-semialdehyde <=> (2S,4S)-4-Hydroxy-2,3,4,5-tetrahydrodipicolinate. L-Aspartate 4-semialdehyde + Pyruvate <=> (2S,4S)-4-Hydroxy-2,3,4,5-tetrahydrodipicolinate + H2O (R10147, EC 4.3.3.7). Catalysed by 4-hydroxy-tetrahydrodipicolinate synthase: BN419_1679.
(4) (2S,4S)-4-Hydroxy-2,3,4,5-tetrahydrodipicolinate <=> 2,3,4,5-Tetrahydrodipicolinate. 2,3,4,5-Tetrahydrodipicolinate + NAD+ + H2O <=> (2S,4S)-4-Hydroxy-2,3,4,5-tetrahydrodipicolinate + NADH + H+ (R04198, EC 1.17.1.8). Catalysed by 4-hydroxy-tetrahydrodipicolinate reductase: BN419_2291. Alternatively: 2,3,4,5-Tetrahydrodipicolinate + NADP+ + H2O <=> (2S,4S)-4-Hydroxy-2,3,4,5-tetrahydrodipicolinate + NADPH + H+ (R04199, EC 1.17.1.8). Catalysed by 4-hydroxy-tetrahydrodipicolinate reductase: BN419_2291.
(5) 2,3,4,5-Tetrahydrodipicolinate <=> LL-2,6-Diaminoheptanedioate. Reaction R07613. No gene is listed for this step.
(6) LL-2,6-Diaminoheptanedioate <=> meso-2,6-Diaminoheptanedioate (R02735, EC 5.1.1.7). Catalysed by diaminopimelate epimerase: BN419_2429.
(7) meso-2,6-Diaminoheptanedioate <=> L-Lysine. meso-2,6-Diaminoheptanedioate <=> L-Lysine + CO2 (R00451, EC 4.1.1.20). Catalysed by diaminopimelate decarboxylase: BN419_2342.

Reaction sequence 12 (genes listed for only part of it):
(1) L-Glutamate <=> L-Glutamyl-tRNA(Glu). Reaction R05578. No gene is listed for this step.
(2) L-Glutamyl-tRNA(Glu) <=> (S)-4-Amino-5-oxopentanoate. L-Glutamyl-tRNA(Glu) + NADPH + H+ <=> (S)-4-Amino-5-oxopentanoate + tRNA(Glu) + NADP+ (R04109, EC 1.2.1.70). Catalysed by glutamyl-tRNA reductase: BN419_1817.
(3) (S)-4-Amino-5-oxopentanoate <=> 5-Aminolevulinate. 5-Aminolevulinate <=> (S)-4-Amino-5-oxopentanoate (R02272, EC 5.4.3.8). Catalysed by glutamate-1-semialdehyde 2,1-aminomutase: BN419_1813, BN419_2022.
(4) 5-Aminolevulinate <=> Porphobilinogen. 2 5-Aminolevulinate <=> Porphobilinogen + 2 H2O (R00036, EC 4.2.1.24). Catalysed by porphobilinogen synthase: BN419_1814.
(5) Porphobilinogen <=> Hydroxymethylbilane. 4 Porphobilinogen + H2O <=> Hydroxymethylbilane + 4 Ammonia (R00084, EC 2.5.1.61). Catalysed by hydroxymethylbilane synthase: BN419_1816.
(6) Hydroxymethylbilane <=> Uroporphyrinogen III. Hydroxymethylbilane <=> Uroporphyrinogen III + H2O (R03165, EC 4.2.1.75). Catalysed by uroporphyrinogen-III synthase: BN419_1815; uroporphyrinogen III methyltransferase / synthase: BN419_1408.
(7) Uroporphyrinogen III <=> Coproporphyrinogen III. Uroporphyrinogen III <=> Coproporphyrinogen III + 4 CO2 (R03197, EC 4.1.1.37). Catalysed by uroporphyrinogen decarboxylase: BN419_2666.
(8) Coproporphyrinogen III <=> Protoporphyrinogen IX. Reaction R03220 or R06895. No gene is listed for this step.
(9) Protoporphyrinogen IX => Protoporphyrin. Reaction R03222 or R09489 or R12605. No gene is listed for this step.
(10) Protoporphyrin <=> Heme. Protoporphyrin + Fe2+ <=> Heme + 2 H+ (R00310, EC 4.98.1.1). Catalysed by protoporphyrin/coproporphyrin ferrochelatase: BN419_2665.

Reaction sequence 13 (genes listed for only part of it):
(1) L-Glutamyl-tRNA(Glu) <=> (S)-4-Amino-5-oxopentanoate. Reaction R04109 (BN419_1817), as in step 2 of reaction sequence 12.
(2) (S)-4-Amino-5-oxopentanoate <=> 5-Aminolevulinate. Reaction R02272 (BN419_1813, BN419_2022), as in step 3 of reaction sequence 12.
(3) 5-Aminolevulinate <=> Porphobilinogen. Reaction R00036 (BN419_1814), as in step 4 of reaction sequence 12.
(4) Porphobilinogen <=> Hydroxymethylbilane. Reaction R00084 (BN419_1816), as in step 5 of reaction sequence 12.
(5) Hydroxymethylbilane <=> Uroporphyrinogen III. Reaction R03165 (BN419_1815, BN419_1408), as in step 6 of reaction sequence 12.
(6) Uroporphyrinogen III <=> Precorrin 2. 2 S-Adenosyl-L-methionine + Uroporphyrinogen III <=> 2 S-Adenosyl-L-homocysteine + Precorrin 2 (R03194, EC 2.1.1.107). Catalysed by uroporphyrinogen III methyltransferase / synthase: BN419_1408.
(7) Precorrin 2 <=> Sirohydrochlorin. Precorrin 2 + NAD+ <=> Sirohydrochlorin + NADH + H+ (R03947, EC 1.3.1.76). Catalysed by precorrin-2 dehydrogenase: BN419_1338.
(8) Sirohydrochlorin <=> Siroheme. Reaction R02864. No gene is listed for this step.

Reaction sequence 14 (genes listed for only part of it):
(1) Phosphoenolpyruvate + D-Erythrose 4-phosphate <=> 2-Dehydro-3-deoxy-D-arabino-heptonate 7-phosphate. Phosphoenolpyruvate + D-Erythrose 4-phosphate + H2O <=> 2-Dehydro-3-deoxy-D-arabino-heptonate 7-phosphate + Orthophosphate (R01826, EC 2.5.1.54). Catalysed by 3-deoxy-7-phosphoheptulonate synthase: BN419_1879.
(2) 2-Dehydro-3-deoxy-D-arabino-heptonate 7-phosphate <=> 3-Dehydroquinate. 2-Dehydro-3-deoxy-D-arabino-heptonate 7-phosphate <=> 3-Dehydroquinate + Orthophosphate (R03083, EC 4.2.3.4). Catalysed by 3-dehydroquinate synthase: BN419_2315.
(3) 3-Dehydroquinate <=> 3-Dehydroshikimate. 3-Dehydroquinate <=> 3-Dehydroshikimate + H2O (R03084, EC 4.2.1.10). Catalysed by 3-dehydroquinate dehydratase I: BN419_0570.
(4) 3-Dehydroshikimate <=> Shikimate. Shikimate + NADP+ <=> 3-Dehydroshikimate + NADPH + H+ (R02413, EC 1.1.1.25, 1.1.1.282). Catalysed by shikimate dehydrogenase: BN419_1747; quinate/shikimate dehydrogenase: BN419_0569.
(5) Shikimate <=> Shikimate 3-phosphate. ATP + Shikimate <=> ADP + Shikimate 3-phosphate (R02412, EC 2.7.1.71). Catalysed by shikimate kinase: BN419_2101.
(6) Shikimate 3-phosphate <=> 5-O-(1-Carboxyvinyl)-3-phosphoshikimate. Reaction R03460. No gene is listed for this step.
(7) 5-O-(1-Carboxyvinyl)-3-phosphoshikimate <=> Chorismate. 5-O-(1-Carboxyvinyl)-3-phosphoshikimate <=> Chorismate + Orthophosphate (R01714, EC 4.2.3.5). Catalysed by chorismate synthase: BN419_2317.

Reaction sequence 15 (genes listed for only part of it):
(1) Acetyl-CoA <=> Acetoacetyl-CoA. 2 Acetyl-CoA <=> CoA + Acetoacetyl-CoA (R00238, EC 2.3.1.9). Catalysed by acetyl-CoA C-acetyltransferase: BN419_1656.
(2) Acetoacetyl-CoA + Acetyl-CoA <=> (S)-3-Hydroxy-3-methylglutaryl-CoA. (S)-3-Hydroxy-3-methylglutaryl-CoA + CoA <=> Acetyl-CoA + H2O + Acetoacetyl-CoA (R01978, EC 2.3.3.10). Catalysed by hydroxymethylglutaryl-CoA synthase: BN419_1657.
(3) (S)-3-Hydroxy-3-methylglutaryl-CoA <=> (R)-Mevalonate. Reaction R02082. No gene is listed for this step.
(4) (R)-Mevalonate <=> (R)-5-Phosphomevalonate. ATP + (R)-Mevalonate <=> ADP + (R)-5-Phosphomevalonate (R02245, EC 2.7.1.36). Catalysed by mevalonate kinase: BN419_0011.
(5) (R)-5-Phosphomevalonate <=> (R)-5-Diphosphomevalonate. ATP + (R)-5-Phosphomevalonate <=> ADP + (R)-5-Diphosphomevalonate (R03245, EC 2.7.4.2). Catalysed by phosphomevalonate kinase: BN419_0013.
(6) (R)-5-Diphosphomevalonate <=> Isopentenyl diphosphate. ATP + (R)-5-Diphosphomevalonate <=> ADP + Orthophosphate + Isopentenyl diphosphate + CO2 (R01121, EC 4.1.1.33). Catalysed by diphosphomevalonate decarboxylase: BN419_0012.
(7) Isopentenyl diphosphate <=> Dimethylallyl diphosphate. Reaction R01123 (BN419_1623), as in step 8 of reaction sequence 3.

Reaction sequence 16 (genes listed for only part of it):
(1) L-Valine <=> 3-Methyl-2-oxobutanoic acid. Reaction R01214 (BN419_1188), as in step 5 of reaction sequence 10.
(2) 3-Methyl-2-oxobutanoic acid <=> 2-Dehydropantoate. 5,10-Methylenetetrahydrofolate + 3-Methyl-2-oxobutanoic acid + H2O <=> Tetrahydrofolate + 2-Dehydropantoate (R01226, EC 2.1.2.11). Catalysed by 3-methyl-2-oxobutanoate hydroxymethyltransferase: BN419_2286.
(3) 2-Dehydropantoate <=> (R)-Pantoate. Reaction R02472. No gene is listed for this step.
(4) New starting compound: L-Aspartate <=> beta-Alanine. L-Aspartate <=> beta-Alanine + CO2 (R00489, EC 4.1.1.11, 4.1.1.15). Catalysed by aspartate 1-decarboxylase: BN419_2284; glutamate decarboxylase: BN419_2800, BN419_2892.
(5) (R)-Pantoate + beta-Alanine <=> Pantothenate. ATP + (R)-Pantoate + beta-Alanine <=> AMP + Diphosphate + Pantothenate (R02473, EC 6.3.2.1). Catalysed by pantoate--beta-alanine ligase: BN419_2285.

Reaction sequence 17 (genes listed for only part of it):
(1) Ammonia <=> L-Glutamine. ATP + L-Glutamate + Ammonia <=> ADP + Orthophosphate + L-Glutamine (R00253, EC 6.3.1.2). Catalysed by glutamine synthetase: BN419_1529.
(2) L-Glutamine <=> Carbamoyl phosphate. 2 ATP + L-Glutamine + HCO3- + H2O <=> 2 ADP + Orthophosphate + L-Glutamate + Carbamoyl phosphate (R00575, EC 6.3.5.5). Catalysed by carbamoyl-phosphate synthase large subunit: BN419_2208; carbamoyl-phosphate synthase small subunit: BN419_2209.
(3) Carbamoyl phosphate <=> L-Citrulline. Carbamoyl phosphate + L-Ornithine <=> Orthophosphate + L-Citrulline (R01398, EC 2.1.3.3). Catalysed by ornithine carbamoyltransferase: BN419_1862.
(4) L-Citrulline <=> N-(L-Arginino)succinate. Reaction R01954. No gene is listed for this step.
(5) N-(L-Arginino)succinate <=> L-Arginine. N-(L-Arginino)succinate <=> Fumarate + L-Arginine (R01086, EC 4.3.2.1). Catalysed by argininosuccinate lyase: BN419_2520.
(6) L-Arginine <=> CO2 + Ammonia. Reaction R13308. No gene is listed for this step.

Reaction sequence 18:
(1) Chorismate <=> Prephenate (R01715, EC 5.4.99.5). Catalysed by chorismate mutase: BN419_2314.
(2) Prephenate <=> Phenylpyruvate. Prephenate <=> Phenylpyruvate + H2O + CO2 (R01373, EC 4.2.1.51). Catalysed by prephenate dehydratase: BN419_1795.
(3) Phenylpyruvate <=> L-Phenylalanine. L-Phenylalanine + 2-Oxoglutarate <=> Phenylpyruvate + L-Glutamate (R00694, EC 2.6.1.1, 2.6.1.9). Catalysed by aspartate aminotransferase: BN419_2281; histidinol-phosphate aminotransferase: BN419_2313.

Further reactions:
15-cis-Phytoene <=> all-trans-Phytofluene. 15-cis-Phytoene + Acceptor <=> all-trans-Phytofluene + Reduced acceptor (R09692, EC 1.3.99.28, 1.3.99.29, 1.3.99.31). Catalysed by phytoene desaturase: BN419_1212.
all-trans-Phytofluene <=> all-trans-zeta-Carotene. all-trans-Phytofluene + Acceptor <=> all-trans-zeta-Carotene + Reduced acceptor (R04787, EC 1.3.99.28, 1.3.99.29, 1.3.99.31). Catalysed by phytoene desaturase: BN419_1212.
all-trans-zeta-Carotene <=> all-trans-Neurosporene. all-trans-zeta-Carotene + Reduced acceptor + Oxygen <=> all-trans-Neurosporene + 2 H2O + Acceptor (R04798, EC 1.3.99.26, 1.3.99.28, 1.3.99.31). Catalysed by phytoene desaturase: BN419_1212.
all-trans-Neurosporene <=> Lycopene. all-trans-Neurosporene + Reduced acceptor + Oxygen <=> Lycopene + Acceptor + 2 H2O (R04800, EC 1.3.99.26, 1.3.99.31). Catalysed by phytoene desaturase: BN419_1212.
(S)-3-Hydroxy-3-methylglutaryl-CoA <=> (R)-Mevalonate. (R)-Mevalonate + CoA + 2 NAD+ <=> (S)-3-Hydroxy-3-methylglutaryl-CoA + 2 NADH + 2 H+ (R02081, EC 1.1.1.88). Catalysed by hydroxymethylglutaryl-CoA reductase: BN419_0975.
Hydrogen peroxide <=> Oxygen. 2 Hydrogen peroxide <=> Oxygen + 2 H2O (R00009, EC 1.11.1.6). Catalysed by catalase: BN419_3317.
Glyoxylate + L-Glutamate <=> 2-Oxoglutarate + Glycine. Glycine + 2-Oxoglutarate <=> Glyoxylate + L-Glutamate (R00372, EC 2.6.1.-). Catalysed by 2-aminoadipate transaminase: BN419_2530.
Glycine <=> L-Serine. 5,10-Methylenetetrahydrofolate + Glycine + H2O <=> Tetrahydrofolate + L-Serine (R00945, EC 2.1.2.1). Catalysed by glycine hydroxymethyltransferase: BN419_3015.
Glycine <=> Ammonia. Glycine + Tetrahydrofolate + NAD+ <=> 5,10-Methylenetetrahydrofolate + Ammonia + CO2 + NADH + H+ (R01221, EC 1.4.1.27). Catalysed by glycine cleavage system P protein (glycine dehydrogenase) subunit 1: BN419_1582; glycine cleavage system P protein (glycine dehydrogenase) subunit 2: BN419_1583; dihydrolipoyl dehydrogenase: BN419_1270, BN419_1604; glycine cleavage system T protein (aminomethyltransferase): BN419_1581; glycine cleavage system H protein: BN419_2882.
5-Amino-6-(5'-phospho-D-ribitylamino)uracil <=> 5-Amino-6-(1-D-ribitylamino)uracil. 5-Amino-6-(5'-phospho-D-ribitylamino)uracil + H2O <=> 5-Amino-6-(1-D-ribitylamino)uracil + Orthophosphate (R07280, EC 3.1.3.104). Catalysed by 5-amino-6-(5-phospho-D-ribitylamino)uracil phosphatase: BN419_2719.
Riboflavin <=> FMN. ATP + Riboflavin <=> ADP + FMN (R00549, EC 2.7.1.26). Catalysed by riboflavin kinase / FMN adenylyltransferase: BN419_1561.
FMN <=> FAD. ATP + FMN <=> Diphosphate + FAD (R00161, EC 2.7.7.2). Catalysed by riboflavin kinase / FMN adenylyltransferase: BN419_1561.
2-Methoxy-6-all-trans-polyprenyl-1,4-benzoquinol <=> 5-Methoxy-2-methyl-3-(all-trans-polyprenyl)benzene-1,4-diol. S-Adenosyl-L-methionine + 2-Methoxy-6-all-trans-polyprenyl-1,4-benzoquinol <=> S-Adenosyl-L-homocysteine + 5-Methoxy-2-methyl-3-(all-trans-polyprenyl)benzene-1,4-diol (R09737, EC 2.1.1.201). Catalysed by demethylmenaquinone methyltransferase / 2-methoxy-6-polyprenyl-1,4-benzoquinol methylase: BN419_2321.
D-Fructose 6-phosphate <=> D-Mannose 6-phosphate. D-Mannose 6-phosphate <=> D-Fructose 6-phosphate (R00772, EC 5.3.1.8). Catalysed by mannose-6-phosphate isomerase: BN419_2545, BN419_2546.
D-Mannose 6-phosphate <=> D-Mannose 1-phosphate (R01818, EC 5.4.2.8). Catalysed by phosphomannomutase: BN419_1043.
Anthraniloyl-CoA <=> 2-Methylquinolin-4-ol. Anthraniloyl-CoA + 2 Malonyl-CoA <=> 2-Methylquinolin-4-ol + 3 CO2 + 3 CoA (R12049, EC 2.3.1.-). Catalysed by acyl carrier protein: BN419_2170.
Indoleglycerol phosphate <=> Indole. Indoleglycerol phosphate <=> Indole + D-Glyceraldehyde 3-phosphate (R02340, EC 4.2.1.20). Catalysed by tryptophan synthase alpha chain: BN419_1918; tryptophan synthase beta chain: BN419_1919.
L-Methionine <=> S-Adenosyl-L-methionine. Orthophosphate + Diphosphate + S-Adenosyl-L-methionine <=> ATP + L-Methionine + H2O (R00177, EC 2.5.1.6). Catalysed by S-adenosylmethionine synthetase: BN419_1970.
Acetyl-CoA + Oxaloacetate <=> Citrate. Citrate + CoA <=> Acetyl-CoA + H2O + Oxaloacetate (R00351, EC 2.3.3.1, 2.3.3.5). Catalysed by citrate synthase: BN419_1834.
Citrate <=> cis-Aconitate. Citrate <=> cis-Aconitate + H2O (R01325, EC 4.2.1.3). Catalysed by aconitate hydratase: BN419_1932.
cis-Aconitate <=> Isocitrate. Isocitrate <=> cis-Aconitate + H2O (R01900, EC 4.2.1.3). Catalysed by aconitate hydratase: BN419_1932.
Fe-coproporphyrin III <=> Heme. Fe-coproporphyrin III + 2 Hydrogen peroxide <=> Heme + 2 CO2 + 4 H2O (R11522, EC 1.3.98.5). Catalysed by hydrogen peroxide-dependent heme synthase: BN419_2550.
L-Arogenate <=> L-Phenylalanine. L-Arogenate <=> L-Phenylalanine + H2O + CO2 (R00691, EC 4.2.1.51). Catalysed by prephenate dehydratase: BN419_1795.
L-Glutamate + L-Cysteine => gamma-L-Glutamyl-L-cysteine. ATP + L-Glutamate + L-Cysteine <=> ADP + Orthophosphate + gamma-L-Glutamyl-L-cysteine (R00894, EC 6.3.2.2). Catalysed by glutamate---cysteine ligase: BN419_3300.

The pathway described above: Biosynthesis of secondary metabolites - Listeria monocytogenes N53-1 (serotype 1/2a)
KEGG pathway lmob01110
Class: Pathway map
